A KEGG organism pathway
Organism: Calothrix sp. 336/3 (Prokaryotes > Bacteria > Cyanobacteriota > Calothrix)
Genes are placed on KEGG's reference pathway by orthology. The organism may not use every step.

Reactions:
* 2-Hydroxymuconate <=> gamma-Oxalocrotonate (R03966, EC 5.3.2.6). Catalysed by 4-oxalocrotonate tautomerase: IJ00_22980.
* Acetaldehyde => Acetyl-CoA. Acetaldehyde + CoA + NAD+ <=> Acetyl-CoA + NADH + H+ (R00228, EC 1.2.1.10). Catalysed by acetaldehyde dehydrogenase / alcohol dehydrogenase: IJ00_03910.
* 2-Hydroxy-5-methyl-cis,cis-muconate <=> 2-Oxo-5-methyl-cis-muconate (R05389, EC 5.3.2.6). Catalysed by 4-oxalocrotonate tautomerase: IJ00_22980.
* Phenol => 4-Hydroxybenzoate. 4-Hydroxybenzoate <=> Phenol + CO2 (R01238, EC 4.1.1.61). Catalysed by flavin prenyltransferase: IJ00_20255.
* epsilon-Caprolactone => 6-Hydroxyhexanoic acid. epsilon-Caprolactone + H2O <=> 6-Hydroxyhexanoic acid (R03751, EC 3.1.1.17). Catalysed by gluconolactonase: IJ00_03280.
* 1-Hydroxymethylnaphthalene => 1-Naphthaldehyde. 1-Hydroxymethylnaphthalene + NAD+ <=> 1-Naphthaldehyde + NADH + H+ (R06917, EC 1.1.1.1). Catalysed by S-(hydroxymethyl)glutathione dehydrogenase / alcohol dehydrogenase: IJ00_03030; acetaldehyde dehydrogenase / alcohol dehydrogenase: IJ00_03910.
* (2-Naphthyl)methanol => 2-Naphthaldehyde. (2-Naphthyl)methanol + NAD+ <=> 2-Naphthaldehyde + NADH + H+ (R06927, EC 1.1.1.1). Catalysed by S-(hydroxymethyl)glutathione dehydrogenase / alcohol dehydrogenase: IJ00_03030; acetaldehyde dehydrogenase / alcohol dehydrogenase: IJ00_03910.

Name of this pathway: Degradation of aromatic compounds - Calothrix sp. 336/3
KEGG pathway calh01220
Class: Pathway map
